Exchange and demand reactions in an organism or community that the file does not name
Subsystem of ModelinRefCondition_ribflv_c (bgoli/cbmpy-dev), a genome-scale metabolic model of an organism or community that the file does not name. It holds 61 reactions.

Boundary reactions, cytosol, leaves the system: Riboflavin; Glycogen; 5-Methylthio-5-deoxy-D-ribulose 1-phosphate; PHB granule; DNA 5-methylcytosine; Cyanophycin (multi-Larginyl-poli [L--aspartic acid]) polimer (n+2).
Boundary reactions, cytosol, both ways: DNA; Cyanophycin (multi-Larginyl-poli [L--aspartic acid]) polimer (n); Growing PHB granule; N1-(alpha-D-ribosyl)-5,6-dimethylbenzimidazole.
Boundary reactions, extracellular space, both ways: Phosphate; Fe3+; potassium; Sulfate; H2O; Cu2+; Fe2+; magnesium; Bicarbonate; O2; Sodium; Mn2+; Molybdate; Nitrate; nickel; Calcium; Co2+; H+; Zinc.
Boundary reactions, extracellular space, leaves the system: L-Alanine; L-Glutamate; L-Lysine; Glycine; Ammonium; L-Malate; Succinate; Spermidine; L-Histidine; Cyanate; H2; Pyruvate; L-Leucine; Acetate; Citrate; L-Serine; L-Glutamine; butane-2,3-diol; Putrescine; L-Arginine; D-Glucose; Fumarate; L-Proline; Ethanol; Urea; D-Fructose; CO2; Carbon monoxide; Sucrose; 2-Oxoglutarate; 2-(beta-D-Glucosyl)-sn-glycerol.
Boundary reactions, extracellular space, enters the system: Photon.